1950400.0 (lanl/friendlyNets): Carbon fixation in photosynthetic organisms
Organism: Bacteroidales bacterium UBA1232
3 reactions and 5 genes.
The model file names no subsystems; reactions are grouped by the subsystem or pathway that their identifiers have in BiGG, VMH, KEGG or MetaCyc, so a group may be only a fragment of its pathway.

- Sedoheptulose 1,7-bisphosphate <=> D-Erythrose4-phosphate + Glycerone-phosphate in the cytosol. Sedoheptulose 1,7-bisphosphate D-glyceraldehyde-3-phosphate-lyase (EC 4.1.2.-, 4.1.2.13), encoded by MDA3823259.1.
- D-fructose-6-phosphate + Glyceraldehyde3-phosphate <=> D-Xylulose5-phosphate + D-Erythrose4-phosphate in the cytosol. D-Fructose 6-phosphate:D-glyceraldehyde-3-phosphate glycolaldehyde transferase (EC 2.2.1.1), encoded by MDA3824085.1 or MDA3821252.1 or MDA3823165.1.
- Phosphate + D-fructose-6-phosphate => H2O + Acetylphosphate + D-Erythrose4-phosphate in the cytosol. D-fructose-6-phosphate D-erythrose-4-phosphate-lyase (adding phosphate; acetyl-phosphate-forming) (EC 4.1.2.22), encoded by MDA3823457.1.

Genes: MDA3823259.1, MDA3823457.1, MDA3824085.1, MDA3821252.1, MDA3823165.1